One subsystem of Lactobacillus oris DSM 4864 (Tjmoutinho/Lactobacillus), a genome-scale metabolic model of Limosilactobacillus oris DSM 4864: 11 reactions and 15 genes.
The model file names no subsystems; reactions are grouped by the subsystem or pathway that their identifiers have in BiGG, VMH, KEGG or MetaCyc, so a group may be only a fragment of its pathway.

reaction | equation | compartment | EC | gene rule | PMID
ATP:L-aspartate 4-phosphotransferase | ATP + L-Aspartate <-> ADP + 4-Phospho-L-aspartate | cytosol | 2.7.2.4 | 1423779_._3_._peg_._1531 | -
L-Aspartate-4-semialdehyde:NADP+ oxidoreductase (phosphorylating) | NADPH + H+ + 4-Phospho-L-aspartate -> NADP + Phosphate + L-Aspartate4-semialdehyde | cytosol | 1.2.1.11 | 1423779_._3_._peg_._1383 or 1423779_._3_._peg_._1383 | -
ATP:(R)-glycerate 3-phosphotransferase | ATP + Glycerate <-> ADP + H+ + 3-Phosphoglycerate | cytosol | 2.7.1.31 | 1423779_._3_._peg_._1085 or 1423779_._3_._peg_._897 | -
3-Phospho-D-glycerate:NAD+ 2-oxidoreductase | NAD + 3-Phosphoglycerate <-> NADH + H+ + 3-Phosphonooxypyruvate | cytosol | 1.1.1.95 | 1423779_._3_._peg_._1386 | -
L-threonine ammonia-lyase (2-oxobutanoate-forming) | L-Threonine -> NH3 + 2-Oxobutyrate | cytosol | 4.3.1.19 | 1423779_._3_._peg_._1564 | -
rxn12191 | NADP + Choline <-> NADPH + H+ + Betaine aldehyde | cytosol | 1.1.1.-, 1.1.1.1 | 1423779_._3_._peg_._1059 or 1423779_._3_._peg_._422 or 1423779_._3_._peg_._564 or 1423779_._3_._peg_._805 or 1423779_._3_._peg_._85 or 1423779_._3_._peg_._977 | -
choline dehydrogenase | NAD + Choline <-> NADH + H+ + Betaine aldehyde | cytosol | 1.1.1.1 | 1423779_._3_._peg_._1059 or 1423779_._3_._peg_._422 or 1423779_._3_._peg_._564 or 1423779_._3_._peg_._805 or 1423779_._3_._peg_._85 or 1423779_._3_._peg_._977 | -
S-aminomethyldihydrolipoylprotein:(6S)-tetrahydrofolate aminomethyltransferase (ammonia-forming) | Tetrahydrofolate + S-Aminomethyldihydrolipoylprotein -> NH3 + 5-10-Methylenetetrahydrofolate + Dihydrolipolprotein | cytosol | 2.1.2.10 | 1423779_._3_._peg_._1786 | -
L-threonine acetaldehyde-lyase (glycine-forming) | L-Threonine <-> Glycine + Acetaldehyde | cytosol | 4.1.2.5 | 1423779_._3_._peg_._109 | -
L-Arginine:glycine amidinotransferase | Glycine + L-Arginine <-> Ornithine + Glycocyamine | cytosol | 2.1.4.1 | 1423779_._3_._peg_._1081 | -
L-cystathionine cysteine-lyase (deaminating; 2-oxobutanoate-forming) | H2O + Cystathionine -> NH3 + L-Cysteine + 2-Oxobutyrate | cytosol | 4.4.1.1 | - | -

Subsystem: Glycine, serine and threonine metabolism